Triacylglycerol Degradation TG(16:0/16:0/18:3(6Z,9Z,12Z)) (SMP0012473, PW013336)

Organism: Arabidopsis thaliana
Category: Metabolite Pathway / Metabolic

Description
In higher plants, the primary seed storage reserve is triacylglycerol rather than carbohydrates. Thus, triacylglycerol degradation is an important pathway from which plants obtain energy for growth. First, triacylglycerol lipase, an enzyme localized to the oil body (storage vacuole) membrane, catalyzes the conversion of a triglyceride into a 1,2-diglyceride. Second, the predicted enzyme diglyceride lipase (coloured orange in the image) is theorized to catalyze the conversion of a 1,2-diglyceride iinto a 2-acylglycerol. Third, a 2-acylglycerol is spontaneously converted into a 1-monoglyceride. Fourth, acylhydrolase catalyzes the conversion of a 1-monoglyceride into glycerol. Fifth, glycerol kinase catalyzes the conversion of glycerol into glycerol 3-phosphate. Sixth, glycerol-3-phosphate dehydrogenase (coloured dark green in the image), localized to the mitochondrial inner membrane, catalyzes the conversion of glycerol 3-phosphate into glycerone phosphate.

Steps
1. Water + TG(16:0/16:0/18:3(6Z,9Z,12Z)) => Gamma-Linolenic acid + Hydrogen Ion + DG(16:0/16:0/0:0); catalysed by triacylglycerol lipase (SDP1); EC 3.1.1.3
2. Water + DG(16:0/16:0/0:0) => Palmitic acid + Hydrogen Ion + MG(0:0/16:0/0:0); catalysed by diglyceride lipase (?); EC 3.1.1.34/3.1.1.79
3. MG(0:0/16:0/0:0) => MG(16:0/0:0/0:0); spontaneous
4. Water + MG(16:0/0:0/0:0) => Glycerol + Palmitic acid + Hydrogen Ion; catalysed by acylhydrolase (DSEL); EC 3.1.1.23
5. Glycerol + Adenosine triphosphate <=> Adenosine diphosphate + Hydrogen Ion + Glycerol 3-phosphate; catalysed by glycerol kinase (NHO1); EC 2.7.1.30
6. Transport: Glycerol 3-phosphate [Cytosol] => Glycerol 3-phosphate [Mitochondrial Inner Membrane]; transporter: glycerol 3-phosphate transporter (?)
7. Glycerol 3-phosphate + an electron-transfer quinone => Glycerone phosphate + electron-transfer quinol; catalysed by glycerol-3-phosphate dehydrogenase (SDP6); EC 1.1.5.3

Linked pathways
diacylglycerol and triacylglycerol biosynthesis via TG(16:0/16:0/18:3(6Z,9Z,12Z))

Proteins
glycerol kinase (NHO1, Q9M8L4); acylhydrolase (DSEL, O49523); glycerol 3-phosphate transporter (?, Z0Z000); glycerol-3-phosphate dehydrogenase (SDP6, Q9SS48); diglyceride lipase (?, Z0Z000); triacylglycerol lipase (SDP1, Q9LZA6)

Metabolites
Adenosine diphosphate; Adenosine triphosphate; DG(16:0/16:0/0:0); Gamma-Linolenic acid; Glycerol; Glycerol 3-phosphate; Glycerone phosphate; Hydrogen Ion; MG(0:0/16:0/0:0); MG(16:0/0:0/0:0); Palmitic acid; TG(16:0/16:0/18:3(6Z,9Z,12Z)); Water; an electron-transfer quinone; electron-transfer quinol

References
PMID 22303259, PMID 21477884, PMID 14756771, PMID 12586344, PMID 11130712, PMID 27862469, PMID 11130713